Purine metabolism in Wenzhouxiangella marina
Subsystem of KBase model GCF_001187785.1, a genome-scale metabolic model of Wenzhouxiangella marina. It holds 44 reactions and 33 genes.
The model file names no subsystems; reactions are grouped by the subsystem or pathway that their identifiers have in BiGG, VMH, KEGG or MetaCyc, so a group may be only a fragment of its pathway.

reaction | equation | compartment | EC | gene rule | PMID
rxn00836_c0: IMP:diphosphate phospho-D-ribosyltransferase | PRPP + HYXN -> PPi + H+ + IMP | cytosol | 2.4.2.8 | WM2015_RS06825 | -
rxn00838_c0: IMP:L-aspartate ligase (GDP-forming) | GTP + L-Aspartate + IMP -> Phosphate + GDP + 2 H+ + Adenylosuccinate | cytosol | 6.3.4.4 | WM2015_RS06660 | -
rxn00800_c0: N6-(1,2-dicarboxyethyl)AMP AMP-lyase (fumarate-forming) | Adenylosuccinate <-> AMP + Fumarate | cytosol | 4.3.2.2 | WM2015_RS07770 | -
rxn03136_c0: 1-(5'-Phosphoribosyl)-5-amino-4-(N-succinocarboxamide)-imidazole AMP-lyase | SAICAR <-> H+ + Fumarate + AICAR | cytosol | 4.3.2.2 | WM2015_RS07770 | -
rxn03137_c0: 10-Formyltetrahydrofolate:5'-phosphoribosyl-5-amino-4-imidazolecarboxamide formyltransferase | 10-Formyltetrahydrofolate + AICAR <-> Tetrahydrofolate + FAICAR | cytosol | 2.1.2.3 | WM2015_RS00795 | -
rxn03004_c0: 10-Formyltetrahydrofolate:5'-phosphoribosylglycinamide formyltransferase | 10-Formyltetrahydrofolate + GAR <-> H+ + Tetrahydrofolate + N-Formyl-GAR | cytosol | 2.1.2.2 | WM2015_RS12485 | -
rxn03084_c0: 5'-Phosphoribosylformylglycinamide:L-glutamine amido-ligase (ADP-forming) | H2O + ATP + L-Glutamine + N-Formyl-GAR -> ADP + Phosphate + L-Glutamate + H+ + 5'-Phosphoribosylformylglycinamidine | cytosol | 6.3.5.3 | WM2015_RS02410 | -
rxn02937_c0: 2-(Formamido)-N1-(5-phosphoribosyl)acetamidine cyclo-ligase (ADP-forming) | ATP + 5'-Phosphoribosylformylglycinamidine <-> ADP + Phosphate + H+ + AIR | cytosol | 6.3.3.1 | WM2015_RS12480 | -
rxn00832_c0: IMP 1,2-hydrolase (decyclizing) | H2O + IMP <-> FAICAR | cytosol | 2.1.2.3, 3.5.4.10 | WM2015_RS00795 | -
rxn00831_c0: Inosine 5'-monophosphate phosphohydrolase | H2O + IMP -> Phosphate + Inosine | cytosol | 3.1.3.5, 3.1.3.99 | WM2015_RS06955 | -
rxn00834_c0: IMP:NAD+ oxidoreductase | H2O + NAD + IMP <-> NADH + H+ + XMP | cytosol | 1.1.1.205 | WM2015_RS06905 | -
rxn00917_c0: Xanthosine-5'-phosphate:L-glutamine amido-ligase (AMP-forming) | H2O + ATP + L-Glutamine + XMP -> PPi + AMP + L-Glutamate + 3 H+ + GMP | cytosol | 6.3.5.2 | WM2015_RS06910 | -
rxn00913_c0: Guanosine 5'-monophosphate phosphohydrolase | H2O + GMP -> Phosphate + Guanosine | cytosol | 3.1.3.5 | WM2015_RS06955 | -
rxn00239_c0: ATP:GMP phosphotransferase | ATP + H+ + GMP <-> ADP + GDP | cytosol | 2.7.4.8 | WM2015_RS01290 | -
rxn01961_c0: Xanthosine 5'-phosphate phosphohydrolase | H2O + XMP -> Phosphate + Xanthosine | cytosol | 3.1.3.5 | WM2015_RS06955 | -
rxn00242_c0: guanosine-3',5'-bis(diphosphate) 3'-diphosphohydrolase | H2O + Guanosine 3',5'-bis(diphosphate) -> PPi + GDP | cytosol | 3.1.7.2 | WM2015_RS01300 and WM2015_RS15320 | -
rxn00097_c0: ATP:AMP phosphotransferase | ATP + AMP + H+ <-> 2 ADP | cytosol | 2.7.4.3 | WM2015_RS01365 | -
rxn00131_c0: AMP phosphoribohydrolase | H2O + AMP <-> ribose-5-phosphate + Adenine | cytosol | 3.2.2.4 | WM2015_RS10565 | -
rxn02938_c0: 1-(5-Phospho-D-ribosyl)-5-amino-4-imidazolecarboxylate carboxy-lyase | H+ + 5'-Phosphoribosyl-4-carboxy-5-aminoimidazole -> CO2 + AIR | cytosol | 4.1.1.21 | (WM2015_RS06460 and WM2015_RS06455) or WM2015_RS06460 or WM2015_RS06455 | -
rxn01445_c0: 2'-Deoxyguanosine 5'-monophosphate phosphohydrolase | H2O + dGMP -> Phosphate + Deoxyguanosine | cytosol | 3.1.3.5 | WM2015_RS06955 | -
rxn01352_c0: dGTP triphosphohydrolase | H2O + dGTP <-> Deoxyguanosine + Triphosphate | cytosol | 3.1.5.1 | WM2015_RS03450 | -
rxn04457_c0: rxn04457 | 5-Hydroxy-2-oxo-4-ureido-2,5-dihydro-1H-imidazole-5-carboxylate -> CO2 + (R)-Allantoin | cytosol | - | - | -
rxn00790_c0: 5-phosphoribosylamine:diphosphate phospho-alpha-D-ribosyltransferase (glutamate-amidating) | H2O + L-Glutamine + PRPP -> PPi + L-Glutamate + H+ + 5-Phosphoribosylamine | cytosol | 2.4.2.14 | WM2015_RS10320 | -
rxn02895_c0: 5-Phospho-D-ribosylamine:glycine ligase (ADP-forming) | ATP + Glycine + 5-Phosphoribosylamine -> ADP + Phosphate + H+ + GAR | cytosol | 6.3.4.13 | WM2015_RS00790 | -
rxn00237_c0: ATP:GDP phosphotransferase | ATP + GDP <-> ADP + GTP | cytosol | 2.7.4.6 | WM2015_RS07850 | -
rxn00132_c0: Adenosine 5'-monophosphate phosphohydrolase | H2O + AMP -> Phosphate + Adenosine | cytosol | 3.1.3.5 | WM2015_RS06955 | -
rxn01137_c0: Adenosine aminohydrolase | H2O + H+ + Adenosine -> NH3 + Inosine | cytosol | 3.5.4.4 | WM2015_RS14630 | -
rxn00095_c0: P1,P4-bis(5'-adenosyl)-tetraphosphate nucleotidebisphosphohydrolase | H2O + AppppA -> 2 ADP | cytosol | 3.6.1.41 | WM2015_RS01720 | -
rxn01509_c0: ATP:(d)GMP phosphotransferase | ATP + H+ + dGMP <-> ADP + dGDP | cytosol | 2.7.4.12, 2.7.4.8 | WM2015_RS01290 | -
rxn01353_c0: ATP:dGDP phosphotransferase | ATP + dGDP <-> ADP + dGTP | cytosol | 2.7.4.6 | WM2015_RS07850 | -
rxn00915_c0: GMP:diphosphate 5-phospho-alpha-D-ribosyltransferase | PRPP + Guanine -> PPi + H+ + GMP | cytosol | 2.4.2.22, 2.4.2.7, 2.4.2.8 | WM2015_RS06825 | -
rxn03147_c0: 1-(5-Phosphoribosyl)-5-amino-4-carboxyimidazole:L-aspartate ligase (ADP-forming) | ATP + L-Aspartate + 5'-Phosphoribosyl-4-carboxy-5-aminoimidazole -> ADP + Phosphate + H+ + SAICAR | cytosol | 6.3.2.6 | WM2015_RS03260 | -
rxn01544_c0: XMP:pyrophosphate phosphoribosyltransferase | PRPP + XAN -> PPi + H+ + XMP | cytosol | 2.4.2.22, 2.4.2.8 | WM2015_RS06825 | -
rxn00515_c0: ATP:IDP phosphotransferase | ATP + IDP <-> ADP + ITP | cytosol | 2.7.4.6 | WM2015_RS07850 | -
rxn00775_c0: ADPribose ribophosphohydrolase | H2O + ADPribose -> AMP + 2 H+ + ribose-5-phosphate | cytosol | 3.6.1.-, 3.6.1.13, 3.6.1.21 | WM2015_RS01975 | -
rxn05231_c0: 2'-Deoxyadenosine 5'-diphosphate:oxidized-thioredoxin 2'-oxidoreductase | ADP + trdrd -> H2O + dADP + trdox | cytosol | 1.17.4.1 | WM2015_RS00505 or WM2015_RS00500 | -
rxn01127_c0: ATP:dAMP phosphotransferase | ATP + H+ + dAMP <-> ADP + dADP | cytosol | 2.7.4.11, 2.7.4.3 | WM2015_RS01365 | -
rxn00839_c0: ATP:dADP phosphotransferase | ATP + dADP <-> ADP + dATP | cytosol | 2.7.4.6 | WM2015_RS07850 | -
rxn00379_c0: ATP:sulfate adenylyltransferase | ATP + Sulfate <-> PPi + APS | cytosol | 2.7.7.4 | WM2015_RS02635 or WM2015_RS02640 | -
rxn00303_c0: ATP:GTP 3'-diphosphotransferase | ATP + GTP <-> AMP + 2 H+ + Guanosine 5'-triphosphate,3'-diphosphate | cytosol | 2.7.6.5 | WM2015_RS03150 or WM2015_RS01300 | -
rxn00065_c0: ATP diphosphate-lyase (cyclizing; 3',5'-cyclic-AMP-forming) | ATP -> PPi + H+ + cAMP | cytosol | 4.6.1.1 | (WM2015_RS04070 and WM2015_RS01070 and WM2015_RS07500) or (WM2015_RS04070 and WM2015_RS01070 and WM2015_RS07500) | -
rxn01507_c0: 2'-Deoxyadenosine 5'-monophosphate phosphohydrolase | H2O + dAMP -> Phosphate + Deoxyadenosine | cytosol | 3.1.3.5 | WM2015_RS06955 | -
rxn01858_c0: Deoxyadenosine aminohydrolase | H2O + H+ + Deoxyadenosine -> NH3 + Deoxyinosine | cytosol | 3.5.4.4 | WM2015_RS14630 | -
rxn05233_c0: 2'-Deoxyguanosine 5'-diphosphate:oxidized-thioredoxin 2'-oxidoreductase | GDP + trdrd -> H2O + dGDP + trdox | cytosol | 1.17.4.1 | WM2015_RS00505 or WM2015_RS00500 | -

Genes: WM2015_RS06825, WM2015_RS07770, WM2015_RS01300, WM2015_RS15320, WM2015_RS01365, WM2015_RS06955, WM2015_RS10565, WM2015_RS06460, WM2015_RS06455, WM2015_RS06910, WM2015_RS10320, WM2015_RS07850, WM2015_RS06660, WM2015_RS03450, WM2015_RS01720, WM2015_RS01290, WM2015_RS03260, WM2015_RS00795, WM2015_RS01975, WM2015_RS00790, WM2015_RS00505, WM2015_RS00500, WM2015_RS02635, WM2015_RS02640, WM2015_RS03150, WM2015_RS04070, WM2015_RS01070, WM2015_RS07500, WM2015_RS12480, WM2015_RS06905, WM2015_RS02410, WM2015_RS12485, WM2015_RS14630